Reactions with no subsystem in Paraprevotella clara (metagenomic species pangenome msp_0026) (part 2 of 3)
Subsystem of Gut microbiome atlas model msp_0026, a genome-scale metabolic model of Paraprevotella clara (metagenomic species pangenome msp_0026). It holds 603 reactions.

190. Phosphatidylserine syntase (n-C18:1), EC 2.7.8.8
   L-Serine + CDP-1,2-dioctadec-11-enoylglycerol => CMP + H+ + phosphatidylserine dioctadec-11-enoyl  (cytosol)

191. Phosphatidylserine decarboxylase (n-C18:1), EC 4.1.1.65
   2 H+ + phosphatidylserine dioctadec-11-enoyl <=> CO2 + phosphatidylethanolamine dioctadec-11-enoyl  (cytosol)

192. CDP-diacylglycerol synthetase (n-C14:1), EC 2.7.7.41
   CTP + 1,2-ditetradec-7-enoyl-sn-glycerol 3-phosphate <=> PPi + CDP-1,2-ditetradec-7-enoylglycerol  (cytosol)

193. Phosphatidylserine syntase (n-C14:1), EC 2.7.8.8
   L-Serine + CDP-1,2-ditetradec-7-enoylglycerol => CMP + H+ + phosphatidylserine ditetradec-7-enoyl  (cytosol)

194. Phosphatidylserine decarboxylase (n-C14:1), EC 4.1.1.65
   2 H+ + phosphatidylserine ditetradec-7-enoyl <=> CO2 + phosphatidylethanolamine ditetradec-7-enoyl  (cytosol)

195. 3-oxoacyl-[acyl-carrier-protein] reductase (n-C12:1), EC 1.1.1.100
   NADPH + H+ + 3-oxo-cis-dodec-5-enoyl-[acyl-carrier protein] => NADP + (R)-3-hydroxy-cis-dodec-5-enoyl-[acyl-carrier protein]  (cytosol)

196. 3-oxoacyl-[acyl-carrier-protein] synthase (n-C14:1), EC 2.3.1.41
   H+ + Malonyl-acyl-carrierprotein- + cis-dodec-5-enoyl-[acyl-carrier protein] => CO2 + ACP + 3-oxo-cis-myristol-7-eoyl-[acyl-carrier protein]  (cytosol)

197. 3-oxoacyl-[acyl-carrier-protein] reductase (n-C14:1), EC 1.1.1.100
   NADPH + H+ + 3-oxo-cis-myristol-7-eoyl-[acyl-carrier protein] => NADP + (R)-3-hydroxy-cis-myristol-7-eoyl-[acyl-carrier protein]  (cytosol)

198. 3-oxoacyl-[acyl-carrier-protein] synthase (n-C16:1), EC 2.3.1.41
   H+ + Malonyl-acyl-carrierprotein- + Tetradecenoyl-ACP => CO2 + ACP + 3-oxo-cis-palm-9-eoyl-[acyl-carrier protein]  (cytosol)

199. 3-oxoacyl-[acyl-carrier-protein] reductase (n-C16:1), EC 1.1.1.100
   NADPH + H+ + 3-oxo-cis-palm-9-eoyl-[acyl-carrier protein] => NADP + (R)-3-hydroxy-cis-palm-9-eoyl-[acyl-carrier protein]  (cytosol)

200. 3-oxoacyl-[acyl-carrier-protein] synthase (n-C18:0), EC 2.3.1.41
   H+ + Malonyl-acyl-carrierprotein- + Palmitoyl-ACP => CO2 + ACP + 3-Oxooctadecanoyl-[acyl-carrier protein]  (cytosol)

201. 3-oxoacyl-[acyl-carrier-protein] reductase (n-C18:0), EC 1.1.1.100
   NADPH + H+ + 3-Oxooctadecanoyl-[acyl-carrier protein] => NADP + R-3-Hydroxyoctadecanoyl-acyl-carrierprotein-  (cytosol)

202. 3-oxoacyl-[acyl-carrier-protein] synthase (n-C18:1), EC 2.3.1.41
   H+ + Malonyl-acyl-carrierprotein- + Hexadecenoyl-ACP => CO2 + ACP + 3-oxo-cis-vacc-11-enoyl-[acyl-carrier protein]  (cytosol)

203. 3-oxoacyl-[acyl-carrier-protein] reductase (n-C18:1), EC 1.1.1.100
   NADPH + H+ + 3-oxo-cis-vacc-11-enoyl-[acyl-carrier protein] => NADP + (R)-3-hydroxy-cis-vacc-11-enoyl-[acyl-carrier protein]  (cytosol)

204. phosphopantothenate-cysteine ligase, EC 6.3.2.5
   CTP + L-Cysteine + 4-phosphopantothenate => Phosphate + H+ + CDP + (R)-4'-Phosphopantothenoyl-L-cysteine  (cytosol)

205. CTP:pyruvate O2-phosphotransferase, EC 2.7.1.40
   Phosphoenolpyruvate + CDP => Pyruvate + CTP  (cytosol)

206. Cystathionine L-homocysteine-lyase (deaminating), EC 4.4.1.8
   H2O + Cystathionine <=> NH3 + Pyruvate + Homocysteine  (cytosol)

207. 2-Acetolactate pyruvate-lyase (carboxylating), EC 2.2.1.6
   TPP + ALCTT <=> Pyruvate + 2-Hydroxyethyl-ThPP  (cytosol)

208. (2S)-2-{[1-(R)-carboxyethyl]amino}pentanoate dehydrogenase (NAD+,, EC 1.5.1.28
   NADH + Pyruvate + H+ + L-Norvaline => H2O + NAD + (2S)-2-{[1-(R)-Carboxyethyl]amino}pentanoate  (cytosol)

209. PDH2, EC 1.2.7.1
   CoA + Pyruvate + FMN + H+ => CO2 + Acetyl-CoA + FMNH2  (cytosol)

210. TMDSf, EC 2.1.1.45
   5-10-Methylenetetrahydrofolate + dUMP + FMNH2 <=> FMN + Tetrahydrofolate + dTMP  (cytosol)

211. 5,6,7,8-Tetrahydrofolate:NAD+ oxidoreductase, EC 1.5.1.3
   NAD + Tetrahydrofolate => NADH + 3 H+ + Folate  (cytosol)

212. 5,6,7,8-Tetrahydrofolate:NADP+ oxidoreductase, EC 1.5.1.3
   NADP + Tetrahydrofolate => NADPH + 3 H+ + Folate  (cytosol)

213. glycine-cleavage system (lipoamide) irreversible, mitochondrial, EC 2.1.2.10
   Tetrahydrofolate + S-aminomethyldihydrolipoamide <=> NH3 + 5-10-Methylenetetrahydrofolate + Dihydrolipoamide  (cytosol)

214. 5-Methyltetrahyfrofolate:(acceptor) oxidoreductase, EC 1.5.1.20, 1.7.99.5
   5-10-Methylenetetrahydrofolate + FADH2 <=> FAD + 5-Methyltetrahydrofolate  (cytosol)

215. 5,10-Methylenetetrahydrofolate:tRNA-UpsiC, EC 2.1.1.74
   5-10-Methylenetetrahydrofolate + FADH2 + tRNA UpsiC => FAD + Tetrahydrofolate + tRNA TpsiC  (cytosol)

216. Dihydrolipoamide:NAD+ oxidoreductase, EC 1.8.1.4
   NAD + Dihydrolipoamide <=> NADH + H+ + Lipoamide  (cytosol)

217. 4-oxalcitromalate aldolase, EC 4.1.3.17
   4-oxalcitromalate <=> Pyruvate + Oxaloacetate  (cytosol)

218. Hypothetical enzyme
   H2O + Pyruvate + Glyceraldehyde3-phosphate => Phosphate + CO2 + 1-Deoxy-D-xylulose  (cytosol)

219. thiazole synthesis from xylulose
   L-Tyrosine + L-Cysteine + 1-Deoxy-D-xylulose => H2O + CO2 + NH3 + Pyruvate + 2 H+ + 4-Methyl-5--2-hydroxyethyl-thiazole + 4-Hydroxy-benzylalcohol  (cytosol)

220. rxn90004, EC 2.7.1.40
   Pyruvate + dCTP <=> Phosphoenolpyruvate + dCDP  (cytosol)

221. UTP:pyruvate O2-phosphotransferase, EC 2.7.1.40
   UDP + Phosphoenolpyruvate => Pyruvate + UTP  (cytosol)

222. rxn90005, EC 2.7.1.40
   Pyruvate + TTP <=> Phosphoenolpyruvate + dTDP  (cytosol)

223. ITP:pyruvate O2-phosphotransferase, EC 2.7.1.40
   Phosphoenolpyruvate + IDP => Pyruvate + ITP  (cytosol)

224. ITP:D-fructose-6-phosphate 1-phosphotransferase, EC 2.7.1.11
   ITP + D-fructose-6-phosphate => IDP + D-fructose-1,6-bisphosphate  (cytosol)

225. adentylate kinase (ITP), EC 2.7.4.3
   AMP + ITP <=> ADP + IDP  (cytosol)

226. ITP:Sedoheptulose 7-phosphate 1-phosphotransferase, EC 2.7.1.11
   ITP + Sedoheptulose7-phosphate => IDP + Sedoheptulose 1,7-bisphosphate  (cytosol)

227. N-Acylneuraminate 9-phosphate pyruvate-lyase, EC 2.5.1.57
   H2O + Phosphoenolpyruvate + N-Acyl-D-mannosamine 6-phosphate => Phosphate + H+ + N-Acylneuraminate 9-phosphate  (cytosol)

228. UTP:D-fructose-6-phosphate 1-phosphotransferase, EC 2.7.1.11
   UTP + D-fructose-6-phosphate => UDP + D-fructose-1,6-bisphosphate  (cytosol)

229. UTP:Sedoheptulose 7-phosphate 1-phosphotransferase, EC 2.7.1.11
   UTP + Sedoheptulose7-phosphate => UDP + Sedoheptulose 1,7-bisphosphate  (cytosol)

230. UDP-N-acetylglucosamine diphosphorylase, EC 2.7.7.23
   UTP + N-Acetyl-D-glucosamine1-phosphate <=> PPi + UDP-N-acetyl-D-galactosamine  (cytosol)

231. UDP-N-acetyl-D-galactosamine pyrophosphohydrolase (periplasm), EC 3.6.1.45
   H2O + UDP-N-acetyl-D-galactosamine => UMP + N-Acetyl-D-galactosamine 1-phosphate  (cytosol)

232. UDPMurAc(oyl-L-Ala-D-gamma-Glu-L-Lys-D-Ala-D-Ala):undecaprenyl-, EC 2.7.8.13
   Undecaprenylphosphate + UDP-N-acetylmuramoyl-L-alanyl-D-glutamyl-L-lysyl-D-alanyl-D-alanine <=> UMP + N-acetylmuramoyl-L-alanyl-D-glutamyl-L-lysyl-D-alanyl-D-alanine-diphosphoundecaprenol  (cytosol)

233. UDP-N-acetylglucosamine-N-acetylmuramyl-(pentapeptide)pyrophosphoryl-undecaprenol N-acetylglucosamine transferase, EC 2.4.1.227
   UDP-N-acetylglucosamine + N-acetylmuramoyl-L-alanyl-D-glutamyl-L-lysyl-D-alanyl-D-alanine-diphosphoundecaprenol <=> UDP + Undecaprenyl-diphospho-N-acetylmuramoyl-(N-acetylglucosamine)-L-alanyl-D-glutamyl-L-lysyl-D-alanyl-D-alanine  (cytosol)

234. Undecaprenyl-diphospho-N-acetylmuramoyl-(N-acetylglucosamine)-, EC 6.3.1.2
   ATP + NH3 + Undecaprenyl-diphospho-N-acetylmuramoyl-(N-acetylglucosamine)-L-alanyl-D-glutamyl-L-lysyl-D-alanyl-D-alanine => ADP + Phosphate + H+ + Undecaprenyl-diphospho-N-acetylmuramoyl-(N-acetylglucosamine)-L-alanyl-D-glutaminyl-L-lysyl-D-alanyl-D-alanine  (cytosol)

235. N-acetyl-D-galactosamine 1-phosphatase (periplasm), EC 3.1.3.10
   H2O + N-Acetyl-D-galactosamine 1-phosphate => Phosphate + H+ + N-Acetyl-D-chondrosamine  (cytosol)

236. L-aspartate:NAD+ oxidoreductase (deaminating), EC 1.4.1.21
   NADH + NH3 + Oxaloacetate + H+ => H2O + NAD + L-Aspartate  (cytosol)

237. L-aspartate:NADP+ oxidoreductase (deaminating), EC 1.4.1.21
   NADPH + NH3 + Oxaloacetate + H+ => H2O + NADP + L-Aspartate  (cytosol)

238. (S)-2-Aceto-2-hydroxybutanoate pyruvate-lyase (carboxylating), EC 2.2.1.6
   2-Oxobutyrate + 2-Hydroxyethyl-ThPP => TPP + 2-Aceto-2-hydroxybutanoate  (cytosol)

239. D-xylulose-5-phosphate:thiamin diphosphate, EC 2.2.1.1, 2.2.1.3
   TPP + D-Xylulose5-phosphate <=> Glyceraldehyde3-phosphate + 2-(1,2-Dihydroxyethyl)-TPP  (cytosol)

240. D-Sedoheptulose-7-phosphate:thiamin diphosphate, EC 2.2.1.1
   TPP + Sedoheptulose7-phosphate <=> ribose-5-phosphate + 2-(1,2-Dihydroxyethyl)-TPP  (cytosol)

241. thiamin diphosphatase, extracellular, EC 3.1.3.2
   2 H2O + TPP => 2 Phosphate + 2 H+ + Thiamin  (cytosol)

242. CTP:D-fructose-6-phosphate 1-phosphotransferase, EC 2.7.1.11
   CTP + D-fructose-6-phosphate => CDP + D-fructose-1,6-bisphosphate  (cytosol)

243. CTP:Sedoheptulose 7-phosphate 1-phosphotransferase, EC 2.7.1.11
   CTP + Sedoheptulose7-phosphate => CDP + Sedoheptulose 1,7-bisphosphate  (cytosol)

244. CTP:N-acylneuraminate cytidylyltransferase, EC 2.7.7.43
   CTP + N-Acylneuraminate => PPi + CMP-N-acylneuraminate  (cytosol)

245. ribonucleoside-triphosphate reductase (CTP) (flavodoxin)
   CTP + flavodoxin (reduced) <=> H2O + dCTP + flavodoxin (oxidized)  (cytosol)

246. flavodoxin reductase (NADPH), EC 1.18.1.2
   NADPH + H+ + flavodoxin (oxidized) <=> NADP + flavodoxin (reduced)  (cytosol)

247. ribonucleoside-triphosphate reductase (ATP) (flavodoxin)
   ATP + flavodoxin (reduced) <=> H2O + dATP + flavodoxin (oxidized)  (cytosol)

248. rxn90003, EC 2.7.2.3
   H+ + dATP + 3-Phosphoglycerate <=> dADP + 1,3-Bisphospho-D-glycerate  (cytosol)

249. rxn90002, EC 2.7.2.3
   H+ + 3-Phosphoglycerate + dGTP <=> 1,3-Bisphospho-D-glycerate + dGDP  (cytosol)

250. nucleoside-diphosphatase (dGDP), EC 3.6.1.6
   H2O + dGDP => Phosphate + H+ + dGMP  (cytosol)

251. L-methionine:thioredoxin-disulfide S-oxidoreductase, EC 1.8.4.11, 1.8.4.13
   H2O + L-Methionine + trdox <=> trdrd + L-Methionine (S)-S-oxide  (cytosol)

252. 2'-Deoxyribonucleoside diphosphate:oxidized-thioredoxin, EC 1.17.4.1
   trdrd + Ribonucleoside diphosphate => H2O + 2'-Deoxyribonucleoside diphosphate + trdox  (cytosol)

253. peptide-methionine:thioredoxin-disulfide S-oxidoreductase, EC 1.8.4.12
   H2O + trdox + Peptide-L-methionine <=> trdrd + Peptide-L-methionine (R)-S-oxide  (cytosol)

254. 2'-Deoxyribonucleoside triphosphate:oxydized-thioredoxin, EC 1.17.4.2
   Ribonucleoside triphosphate + trdrd => H2O + 2'-Deoxyribonucleoside triphosphate + trdox  (cytosol)

255. L-methionine:thioredoxin-disulfide S-oxidoreductase [L-methionine, EC 1.8.4.14
   H2O + L-Methionine + trdox <=> trdrd + L-Methionine (R)-S-oxide  (cytosol)

256. acetyl-phosphate trimethylamine:thioredoxin disulfide, EC 1.21.4.4
   Phosphate + 2 H+ + BET + trdrd => H2O + Acetylphosphate + (CH3)3N + trdox  (cytosol)

257. proline oxidase, EC 1.5.1.2
   L-Proline + Ubiquinone-8 => H+ + 1-Pyrroline-5-carboxylate + Ubiquinol-8  (cytosol)

258. Taurodeoxycholate amidohydrolase, EC 3.5.1.24
   H2O + Taurodeoxycholate <=> Taurine + Deoxycholate  (cytosol)

259. D-Mannose-6-phosphate ketol-isomerase, EC 5.3.1.8
   D-mannose-6-phosphate <=> D-fructose-6-phosphate  (cytosol)

260. Pyrophosphate:D-fructose-6-phosphate 1-phosphotransferase, EC 2.7.1.90
   PPi + D-fructose-6-phosphate => Phosphate + H+ + D-fructose-1,6-bisphosphate  (cytosol)

261. D-Glucose-6-phosphate ketol-isomerase, EC 5.3.1.9
   D-glucose-6-phosphate <=> D-fructose-6-phosphate  (cytosol)

262. trans-1,2-dihydrobenzene-1,2-diol:NADP+ oxidoreductase, EC 1.3.1.20
   NADP + trans-1,2-Dihydrobenzene-1,2-diol => NADPH + H+ + Catechol  (cytosol)

263. 6-Phospho-beta-D-glucosyl-(1,4)-D-gluxose glucohydrolase, EC 3.2.1.86
   H2O + cellobiose 6-phoshate => D-Glucose + D-glucose-6-phosphate  (cytosol)

264. xylose isomerase, EC 5.3.1.5
   D-Glucose <=> D-Fructose  (cytosol)

265. ATP:D-fructose 6-phosphotransferase, EC 2.7.1.1, 2.7.1.4
   ATP + D-Fructose => ADP + D-fructose-6-phosphate  (cytosol)

266. Amylomaltase (maltohexaose), EC 2.4.1.25
   Maltose + Maltohexaose <=> D-Glucose + Maltoheptaose  (cytosol)

267. Glucokinase, EC 2.7.1.2
   ATP + D-Glucose => ADP + beta-D-Glucose 6-phosphate  (cytosol)

268. beta-glucosidase (methyl-alpha-D-glucoside), EC 3.2.1.21
   H2O + alpha-Methyl-D-glucoside <=> D-Glucose + Methanol  (cytosol)

269. beta-glucosidase, EC 3.2.1.21
   H2O + beta-Methylglucoside <=> D-Glucose + Methanol  (cytosol)

270. Protein-L-glutamate-O4-methyl-ester acylhydrolase, EC 3.1.1.61
   H2O + Protein glutamate methyl ester <=> H+ + Methanol + Protein glutamate  (cytosol)

271. S-Adenosyl-L-methionine:protein-L-glutamate O-methyltransferase, EC 2.1.1.80
   S-Adenosyl-L-methionine + Protein glutamate => S-Adenosyl-homocysteine + Protein glutamate methyl ester  (cytosol)

272. uroporphyrinogen methyltransferase, EC 2.1.1.107
   2 S-Adenosyl-L-methionine + UroporphyrinogenIII <=> 2 S-Adenosyl-homocysteine + 4 H+ + Sirohydrochlorin  (cytosol)

273. sirohydrochlorin ferrochelatase
   Fe2+ + Sirohydrochlorin <=> 2 H+ + Siroheme  (cytosol)

274. Glycerophosphodiester glycerophosphohydrolase, EC 3.1.4.46
   H2O + Glycerophosphodiester => Alcohol + Glycerol-3-phosphate  (cytosol)

275. thiol-containing-reductant:hydroperoxide oxidoreductase, EC 1.11.1.15
   H2O + Alcohol + R-S-S-R => 2 RSH + ROOH  (cytosol)

276. thiol-containing-reductant:hydroperoxide oxidoreductase, EC 1.11.1.15
   2 RSH + ROOH <=> H2O + ROH + R-S-S-R  (cytosol)

277. Glycerone phosphate phosphohydrolase (alkaline optimum), EC 3.1.3.1
   H2O + Glycerone-phosphate => Phosphate + H+ + Glycerone  (cytosol)

278. Dethiobiotin:sulfur sulfurtransferase, EC 2.8.1.6
   2 S + Dethiobiotin => BIOT + H2S  (cytosol)

279. Biotin:apo-[acetyl-CoA:carbondioxide ligase (ADP-forming)] ligase, EC 6.3.4.15
   ATP + H+ + BIOT + Apo-[acetyl-CoA carboxylase] => PPi + AMP + Holo-[acetyl-CoA carboxylase]  (cytosol)

280. D-Galactose:NAD+ 1-oxidoreductase, EC 1.1.1.21
   NADH + Dulcose => NAD + 3 H+ + Galactose  (cytosol)

281. D-Galactose:oxygen 6-oxidoreductase, EC 1.1.3.9
   O2 + Galactose => H2O2 + D-galacto-Hexodialdose  (cytosol)

282. aldose-1-epimerase, EC 5.1.3.3
   beta D-Galactose <=> Galactose  (cytosol)

283. D-Galactose:NADP+ 1-oxidoreductase, EC 1.1.1.21
   NADPH + Dulcose => NADP + 3 H+ + Galactose  (cytosol)

284. sn-Glycero-3-phospho-1-inositol glycerophosphohydrolase, EC 3.1.4.44, 3.1.4.46
   H2O + sn-glycero-3-Phospho-1-inositol => Glycerol-3-phosphate + L-Inositol  (cytosol)

285. Phenol sulfate sulfohydrolase, EC 3.1.6.1
   H2O + Arylsulfate => Sulfate + H+ + Phenol  (cytosol)

286. Sulfate adenyltransferase, EC 2.7.7.4
   H2O + ATP + GTP + Sulfate => Phosphate + PPi + GDP + APS  (cytosol)

287. S-(5-deoxy-D-ribos-5-yl)-L-homocysteine homocysteine-lyase, EC 4.4.1.21
   H2O + S-Ribosylhomocysteine => D-Ribose + Homocysteine  (cytosol)

288. citrate hydro-lyase, EC 4.2.1.3
   Citrate <=> Isocitrate  (cytosol)

289. alpha-D-Glucosiduronate glucuronohydrolase, EC 3.2.1.139
   H2O + alpha-D-Glucuronoside => Alcohol + Glucuronate  (cytosol)

290. Bilirubin beta-diglucuronide glucuronosohydrolase, EC 1.-.-.-, 3.2.1.31
   2 H2O + 6 H+ + Bilirubin-bisglucuronoside + Donor <=> 2 Glucuronate + D-Urobilinogen + Oxidized donor  (cytosol)

291. Lactose 6-phosphate galactohydrolase, EC 3.2.1.23
   H2O + Lactose-6-phosphate => Phosphate + H+ + LACT  (cytosol)

292. Lactose galactohydrolase, EC 3.2.1.108, 3.2.1.23
   H2O + LACT => D-Glucose + Galactose  (cytosol)

293. butanoate:NAD+ delta2-oxidoreductase, EC 1.3.1.31
   NADH + H+ + 2-Butenoate => NAD + Butyrate  (cytosol)

294. Isomaltose 6-alpha-D-glucanohydrolase, EC 3.2.1.10
   H2O + Brachiose => 2 D-Glucose  (cytosol)

295. N-Acyl-O-acetylneuraminate O-acetylesterase, EC 3.1.1.53
   H2O + N-Acetyl-O-acetylneuraminate => Acetate + H+ + Neu5Ac  (cytosol)

296. 3-Hydroxy-2-methylpropanoate:NAD+ oxidoreductase, EC 1.1.1.31, 1.1.1.35
   NADH + H+ + 3-Oxo-2-methylpropanoate => NAD + 3-Hydroxyisobutyrate  (cytosol)

297. Pyrimidine-5'-nucleotide phosphoribo(deoxyribo)hydrolase, EC 3.2.2.10
   H2O + Pyrimidine 5'-nucleotide => 3 H+ + ribose-5-phosphate + Pyrimidine  (cytosol)

298. Purine nucleoside:orthophosphate ribosyltransferase, EC 2.4.2.1
   Phosphate + H+ + Nebularine <=> Purine + Ribose 1-phosphate  (cytosol)

299. Shikimate:NADP+ 5-oxidoreductase, EC 1.1.1.25
   NADPH + H+ + 5-Dehydroshikimate => NADP + Shikimate  (cytosol)

300. Allantoin amidohydrolase, EC 3.5.2.5
   H2O + Allantoin => H+ + Allantoate  (cytosol)

301. Lactaldehyde:NAD+ 1-oxidoreductase, EC 1.1.1.21
   NADH + H+ + 2-Oxopropanal => NAD + Lactaldehyde  (cytosol)

302. Propane-1,2-diol:NAD+ 1-oxidoreductase, EC 1.1.1.21
   NADPH + H+ + Lactaldehyde => NADP + 1,2-Propanediol  (cytosol)

303. 2-Acyl-sn-glycero-3-phosphocholine acylhydrolase, EC 3.1.1.5
   H2O + 3-Lysolecithin => Carboxylic acid + H+ + Glycerophosphocholine  (cytosol)

304. D-O-Phosphoserine phosphohydrolase, EC 3.1.3.3
   H2O + D-O-Phosphoserine => Phosphate + H+ + D-Serine  (cytosol)

305. scytalone:NADP+ delta5-oxidoreductase, EC 1.1.1.252
   NADP + Scytalone => NADPH + H+ + 1,3,6,8-Naphthalenetetrol  (cytosol)

306. 2-Propyn-1-al:NAD+ oxidoreductase, EC 1.2.1.3
   H2O + NAD + 2-Propyn-1-al => NADH + 2 H+ + Propynoate  (cytosol)

307. dTDPglucose 4-epimerase, EC 5.1.3.2
   dTDPglucose <=> dTDP-galactose  (cytosol)

308. 2-Acetolactate methylmutase, EC 5.4.99.3, 1.1.1.86
   2-Oxo-3-hydroxyisovalerate => ALCTT  (cytosol)

309. 3'-Ribonucleotide phosphohydrolase, EC 3.1.3.6
   H2O + 3'-Ribonucleotide => Phosphate + H+ + Ribonucleoside  (cytosol)

310. (2R,3S)-2,3-dimethylmalate hydro-lyase (dimethylmaleate-forming), EC 4.2.1.85
   (2R,3S)-2,3-Dimethylmalate <=> H2O + Dimethylmaleic acid  (cytosol)

311. Vermelone:NADP+ delta5-oxidoreductase, EC 1.1.1.252
   NADP + Vermelone => NADPH + H+ + 1,3,8-Naphthalenertriol  (cytosol)

312. 1-Palmitoylglycerol-3-phosphate:NADP+ oxidoreductase, EC 1.1.1.101
   NADPH + H+ + Palmitoylglycerone phosphate => NADP + 1-Palmitoylglycerol 3-phosphate  (cytosol)

313. Nucleoside-2',3'-cyclic-phosphate 3'-nucleotidohydrolase, EC 3.1.4.16
   H2O + 2',3'-Cyclic nucleotide => Nucleoside 3'-phosphate  (cytosol)

314. Hydrogen selenide:NADP+ oxidoreductase, EC 1.8.1.2
   4 NADPH + 2 H+ + Selenite => 3 H2O + 4 NADP + Selenide  (cytosol)

315. Galactosylglycerol galactohydrolase, EC 3.2.1.23
   H2O + Galactosylglycerol => Glycerol + Galactose  (cytosol)

316. (S,S)-Butane-2,3-diol:NAD+ oxidoreductase, EC 1.1.1.76
   NAD + (S,S)-2,3-Butanediol <=> NADH + H+ + (S)-Acetoin  (cytosol)

317. Digalactosylceramide galactohydrolase, EC 3.2.1.22
   H2O + Digalactosylceramide => Galactose + Cerebroside  (cytosol)

318. L-Glutaminyl-peptide gamma-gluramyltransferase (cyclizing), EC 2.3.2.5
   H+ + L-Glutaminyl-peptide => NH3 + 5-Oxoprolyl-peptide  (cytosol)

319. N-Acetylmuramoyl-Ala amidohydrolase, EC 3.5.1.28
   H2O + N-Acetylmuramoyl-Ala <=> L-Alanine + N-Acetyl-D-muramoate  (cytosol)

320. N-Acetylmuramoyl-Ala amidohydrolase, EC 3.5.1.28
   H2O + N-Acetylmuramoyl-Ala <=> L-Alanine + N-Acetylmuramate  (cytosol)

321. O-Succinylbenzoyl-CoA 1,4-dihydroxy-2-naphthoate-lyase, EC 4.1.3.36
   Succinylbenzoyl-CoA => CoA + 1-4-Dihydroxy-2-naphthoate  (cytosol)

322. Trihexosylceramide N-acetylhexosaminohydrolase, EC 3.2.1.52
   H2O + Globoside => N-Acetyl-D-chondrosamine + Trihexosylceramide  (cytosol)

323. 3-Phospho-D-erythronate hydro-lyase, EC 4.2.1.11
   3-Phospho-D-erythronate <=> H2O + Phosphoenol-4-deoxy-3-tetrulosonate  (cytosol)

324. (S)-4-Amino-5-oxopentanoate:NADP+ 5-oxidoreductase, EC 1.2.1.41
   NADP + Phosphate + L-Glutamate1-semialdehyde <=> NADPH + L-Glutamyl 1-phosphate  (cytosol)

325. 1-(1-Alkenyl)-sn-glycero-3-phosphocholine acylhydrolase, EC 3.1.1.5
   H2O + 1-Alkenylglycerophosphocholine => H+ + Glycerophosphocholine + Alkenate  (cytosol)

326. UDPgalactose:beta-D-galactosyl-1,4-N-acetyl-D-glucosamine, EC 2.4.1.87
   UDP-galactose + N-Acetyllactosamine <=> UDP + alpha-D-Galactosyl-1,3-beta-D-galactosyl-1,4-N-acetyl-D-glucosamine  (cytosol)

327. UDPgalactose:beta-D-galactosyl-beta-1,4-N-acetyl-D-glucosaminyl-, EC 2.4.1.87
   UDP-galactose + beta-D-Galactosyl-beta-1,4-N-acetyl-D-glucosaminylglycopeptide <=> UDP + alpha-D-Galactosyl-1,3-D-galactosylbeta-1,4-N-acetyglucosaminyl- glycopeptide  (cytosol)

328. ATP:L-methione S-adenosyltransferase, EC 2.5.1.6
   H2O + ATP + Selenomethionine <=> Phosphate + PPi + Se-Adenosylselenomethionine  (cytosol)

329. dTDP-6-deoxy-L-mannose:NADP+ 4-oxidoreductase, EC 1.1.1.133
   NADPH + H+ + GDP-4-oxo-L-rhamnose => NADP + GDP-L-rhamnose  (cytosol)

330. rxn03282, EC 1.1.1.1
   NAD + 5beta-Cholestane-3alpha,7alpha,26-triol <=> NADH + H+ + 3alpha,7alpha-Dihydroxy-5beta-cholestan-26-al  (cytosol)

331. 3alpha,7alpha-Dihydroxy-5beta-cholestan-26-al:NAD+ oxidoreductase, EC 1.2.1.3
   H2O + NAD + 3alpha,7alpha-Dihydroxy-5beta-cholestan-26-al => NADH + 2 H+ + 3alpha,7alpha-Dihydroxy-5beta-cholestanate  (cytosol)

332. ATP:adenylylsulfate 3'-phosphotransferase, EC 2.7.1.25
   ATP + Adenylylselenate <=> ADP + H+ + 3'-Phosphoadenylylselenate  (cytosol)

333. Bilirubin beta-diglucuronide glucuronosohydrolase, EC 3.2.1.31
   2 H2O + 4 H+ + Bilirubin-bisglucuronoside => 2 Glucuronate + D-Urobilinogen  (cytosol)

334. Undecaprenyl-diphospho-N-acetylmuramoyl-(N-acetylglucosamine)-, EC 6.3.1.2
   ATP + NH3 + Undecaprenyl-diphospho-N-acetylmuramoyl--N-acetylglucosamine-L-ala-D-glu-meso-2-6-diaminopimeloyl-D-ala-D-ala => ADP + Phosphate + H+ + Undecaprenyl-diphospho-N-acetylmuramoyl-(N-acetylglucosamine)-L-alanyl-D-glutaminyl-meso-2,6-diaminopimeloyl-D-alanyl-D-alanine  (cytosol)

335. Gal-beta1->3GalNAc-beta1->4Gal-beta1->4Glc-beta1->1'Cer, EC 3.2.1.23
   H2O + GA1 => Galactose + GA2  (cytosol)

336. beta-D-Galactosyl-1,4-beta-D-glucosylceramide, EC 3.2.1.52
   H2O + GA2 => N-Acetyl-D-chondrosamine + LacCer  (cytosol)

337. Acylneuraminyl hydrolase, EC 3.2.1.18
   H2O + GQ1 => Neu5Ac + GT1b  (cytosol)

338. rxn03467, EC 3.2.1.18
   H2O + GT1b => Neu5Ac + GD1b  (cytosol)

339. rxn03548, EC 1.1.1.1
   trans-3-Chloro-2-propene-1-ol => 2 H+ + 3-Chloroallyl aldehyde  (cytosol)

340. ADPglucose:sn-glycerol-3-phosphate 2-beta-D-glucosyltransferase, EC 1.2.1.3
   H2O + 3-Chloroallyl aldehyde => 3 H+ + cis-3-Chloroacrylic acid  (cytosol)

341. rxn03549, EC 1.1.1.1
   cis-3-Chloro-2-propene-1-ol => 2 H+ + 3-Chloroallyl aldehyde  (cytosol)

342. beta-D-Galactopyranosyl-(13)-N-acetyl-D-hexosamine:phosphate, EC 2.4.1.211
   Phosphate + H+ + Lacto-N-biose <=> N-Acetyl-D-glucosamine + D-Galactose 1-phosphate  (cytosol)

343. ATP:N-acetyl-D-glucosamine 1-phosphotransferase, EC 2.7.1.162
   ATP + N-Acetyl-D-glucosamine <=> ADP + N-Acetyl-D-glucosamine1-phosphate  (cytosol)

344. N-acetyl-D-glucosamine 1-phosphatase (periplasm), EC 3.1.3.10
   H2O + N-Acetyl-D-glucosamine1-phosphate => Phosphate + H+ + N-Acetyl-D-glucosamine  (cytosol)

345. D-galactose 1-phosphatase, EC 3.1.3.10
   H2O + D-Galactose 1-phosphate => Phosphate + H+ + Galactose  (cytosol)

346. trans-hexaprenyltranstransferase, EC 2.5.1.30
   Isopentenyldiphosphate + all-trans-Hexaprenyl diphosphate => PPi + all-trans-Heptaprenyl diphosphate  (cytosol)

347. 1,5-Anhydro-D-glucitol:NADP oxidoreductase, EC 1.1.1.263
   NADPH + H+ + 1,5-Anhydro-D-fructose => NADP + 1,5-Anhydroglucitol  (cytosol)

348. (R)-2-Hydroxyacid:NADP+ oxidoreductase, EC 1.1.1.272
   NADP + (S)-3-Sulfolactate <=> NADPH + H+ + 3-Sulfopyruvate  (cytosol)

349. nitric oxide, NAD(P)H2:oxygen oxidoreductase, EC 1.14.12.17
   NADH + 2 O2 + 2 NO => NAD + H+ + 2 Nitrate  (cytosol)

350. nitric oxide, NADPH2:oxygen oxidoreductase, EC 1.14.12.17
   NADPH + 2 O2 + 2 NO => NADP + H+ + 2 Nitrate  (cytosol)

351. L-serine:NADP+ 3-oxidoreductase, EC 1.1.1.276
   NADPH + H+ + 2-Aminomalonate semialdehyde => NADP + L-Serine  (cytosol)

352. Phosphatidylserine syntase (Ecoli), EC 2.7.8.8
   L-Serine + CDP-diacylglycerol => CMP + phosphatidylserine (Ecoli)  (cytosol)

353. Phosphatidylserine decarboxylase (Ecoli), EC 4.1.1.65
   H+ + phosphatidylserine (Ecoli) => CO2 + Phosphatidylethanolamine (Ecoli)  (cytosol)

354. ferreirin:NADP+ oxidoreductase, EC 1.3.1.45
   NADPH + H+ + Dehydroferreirin <=> NADP + Ferreirin  (cytosol)

355. rxn04866, EC 1.1.1.271
   NADPH + H+ + GDP-4-keto-6-L-deoxygalactose => NADP + GDP-L-fucose  (cytosol)

356. GDP-L-fucose:beta-D-galactosyl-R 2-fucosyltransferase, EC 2.4.1.69
   GDP-L-fucose + beta-D-Galactosyl-R <=> GDP + alpha-L-Fucosyl-1,2-beta-D-galactosyl-R  (cytosol)

357. L-iditol:NAD+ 2-oxidoreductase, EC 1.1.1.14
   NADH + H+ + L-Sorbose => NAD + L-Iditol  (cytosol)

358. CoA:NADP+ oxidoreductase, EC 1.8.1.14
   NADPH + H+ + CoA-disulfide => NADP + 2 CoA  (cytosol)

359. di-trans,poly-cis-decaprenyl-diphosphate:isopentenyl-diphosphate, EC 2.5.1.31
   Isopentenyldiphosphate + all trans Decaprenyl diphosphate => PPi + Bactoprenyl diphosphate  (cytosol)

360. murein polymerizing transglycosylase 2 (three linked units)
   Undecaprenyl-diphospho-N-acetylmuramoyl--N-acetylglucosamine-L-ala-D-glu-meso-2-6-diaminopimeloyl-D-ala-D-ala + two linked disacharide pentapeptide murein units (uncrosslinked, middle of chain) <=> Bactoprenyl diphosphate + three linked disacharide pentapeptide murein units (uncrosslinked, middle of chain)  (cytosol)

361. murein crosslinking transpeptidase 1A:(A2pm->D-ala) (periplasm)
   three linked disacharide pentapeptide murein units (uncrosslinked, middle of chain) <=> 2 D-Alanine + three disacharide linked murein units (pentapeptide crosslinked tetrapeptide (A2pm->D-ala) tetrapeptide corsslinked tetrapeptide (A2pm->D-ala)) (middle of chain)  (cytosol)

362. murein D,D-carboxypeptidase (murein5px4p) (periplasm), EC 3.4.16.4
   H2O + two disacharide linked murein units, pentapeptide crosslinked tetrapeptide (A2pm->D-ala) (middle of chain) <=> D-Alanine + two disacharide linked murein units, tetrapeptide corsslinked tetrapeptide (A2pm->D-ala) (middle of chain)  (cytosol)

363. murein D,D-carboxypeptidase (murein5px4px4p) (periplasm), EC 3.4.16.4
   H2O + three disacharide linked murein units (pentapeptide crosslinked tetrapeptide (A2pm->D-ala) tetrapeptide corsslinked tetrapeptide (A2pm->D-ala)) (middle of chain) <=> D-Alanine + three disacharide linked murein units (tetrapeptide crosslinked tetrapeptide (A2pm->D-ala) & tetrapeptide corsslinked tetrapeptide (A2pm->D-ala)) (middle of chain)  (cytosol)

364. murein D,D-carboxypeptidase (murein5p5p) (periplasm), EC 3.4.16.4
   H2O + two linked disacharide pentapeptide murein units (uncrosslinked, middle of chain) <=> D-Alanine + two linked disacharide pentapeptide and tetrapeptide murein units (uncrosslinked, middle of chain)  (cytosol)

365. murein D,D-carboxypeptidase (murein5p4p) (periplasm), EC 3.4.16.4
   H2O + two linked disacharide pentapeptide and tetrapeptide murein units (uncrosslinked, middle of chain) <=> D-Alanine + two linked disacharide tetrapeptide murein units (uncrosslinked, middle of chain)  (cytosol)

366. murein D,D-carboxypeptidase (murein5p3p) (periplasm), EC 3.4.16.4
   H2O + two linked disacharide pentapeptide and tripeptide murein units (uncrosslinked, middle of chain) <=> D-Alanine + two linked disacharide tetrapeptide and tripeptide murein units (uncrosslinked, middle of chain)  (cytosol)

367. murein L,D-carboxypeptidase (murein4p4p) (periplasm), EC 3.4.17.13
   H2O + two linked disacharide tetrapeptide murein units (uncrosslinked, middle of chain) <=> D-Alanine + two linked disacharide tetrapeptide and tripeptide murein units (uncrosslinked, middle of chain)  (cytosol)

368. murein L,D-carboxypeptidase (murein4p3p) (periplasm), EC 3.4.17.13
   H2O + two linked disacharide tetrapeptide and tripeptide murein units (uncrosslinked, middle of chain) <=> D-Alanine + two linked disacharide tripeptide murein units (uncrosslinked, middle of chain)  (cytosol)

369. D-alanine-poly(phosphoribitol) ligase, EC 6.1.1.13
   45 ATP + 45 D-Alanine + Prenol-45n teichoic acid => 45 PPi + 45 AMP + Prenol-45n teichoic acid-alanine substituted  (cytosol)

370. murein D,D-endopeptidase (murein5px4p) (periplasm)
   H2O + two disacharide linked murein units, pentapeptide crosslinked tetrapeptide (A2pm->D-ala) (middle of chain) <=> two linked disacharide pentapeptide and tetrapeptide murein units (uncrosslinked, middle of chain)  (cytosol)

371. 5'-ribonucleotide phosphohydrolase, EC 3.1.3.5
   H2O + 5'-Ribonucleotide => Phosphate + H+ + Ribonucleoside  (cytosol)

372. S-prenyl-L-cysteine:oxygen oxidoreductase, EC 1.8.3.5
   H2O + O2 + Prenyl-L-cysteine => H2O2 + L-Cysteine + Prenal  (cytosol)

373. Chloride:hydrogen-peroxide oxidoreductase, EC 1.11.1.10
   H2O2 + 2 Cl- + 2 RH <=> 2 H2O + 2 RCl  (cytosol)

374. chloride:hydrogen-peroxide oxidoreductase, EC 1.11.1.10
   H2O2 + Cl- + RH <=> 2 H2O + RCl  (cytosol)

375. Dinucleotide nucleotidohydrolase, EC 3.6.1.9
   H2O + Dinucleotide => 2 Mononucleotide  (cytosol)

376. Aldehyde:NAD+ oxidoreductase, EC 1.2.1.3
   H2O + NAD + RCHO => NADH + Carboxylic acid + 2 H+  (cytosol)

377. 3-Acylpyruvate acylhydrolase, EC 3.7.1.5
   H2O + 3-Acylpyruvate => Pyruvate + Carboxylic acid + H+  (cytosol)

378. Secondary_alcohol:NAD+ oxidoreductase, EC 1.1.1.1
   NADH + H+ + Ketone => NAD + Secondary alcohol  (cytosol)

379. primary_alcohol:NADP+ oxidoreductase, EC 1.1.1.2, 1.1.1.71
   NADPH + H+ + RCHO => NADP + 1-Alcohol  (cytosol)

380. 1-Haloalkane halidohydrolase, EC 3.8.1.5
   H2O + 1-Haloalkane <=> H+ + 1-Alcohol + Halide  (cytosol)

381. (S)-2-haloacid halidohydrolase, EC 3.8.1.2, 3.8.1.10
   H2O + (S)-2-Haloacid <=> 2 H+ + Halide + (R)-2-Hydroxyacid  (cytosol)

382. Orthophosphoric-monoester phosphohydrolase (alkaline optimum), EC 3.1.3.1, 3.1.3.2
   H2O + Phosphate monoester => Phosphate + Alcohol + H+  (cytosol)

383. Dethiobiotin:sulfur sulfurtransferase, EC 2.8.1.6
   2 S-Adenosyl-L-methionine + S + Dethiobiotin => 2 L-Methionine + BIOT + 2 5'-Deoxyadenosine  (cytosol)

384. Formate acetyltransferase-glycine, EC 1.97.1.4
   S-Adenosyl-L-methionine + Dihydroflavodoxin + [Formate C-acetyltransferase]-glycine <=> L-Methionine + 5'-Deoxyadenosine + Flavodoxin semiquinone + [Formate C-acetyltransferase]-glycin-2-yl radical  (cytosol)

385. L-Histidinal:NAD+ oxidoreductase, EC 1.1.1.23
   2 NADH + H+ + L-Histidine => H2O + 2 NAD + L-Histidinal  (cytosol)

386. 2-Lysophosphatidylcholine acylhydrolase, EC 3.1.1.5
   2 H2O + Lecithin => 2 Carboxylic acid + 2 H+ + Glycerophosphocholine  (cytosol)

387. (S)-2-Hydroxy-acid:oxygen 2-oxidoreductase, EC 1.1.3.15
   O2 + (S)-2-Hydroxyacid => H2O2 + 2-Oxo acid  (cytosol)

388. rxn05778, EC 1.4.1.1, 1.4.1.2, 1.4.1.3, 1.4.1.4, 1.4.1.5, 1.4.1.7, 1.4.1.8, 1.4.1.9, 1.4.1.10, 1.4.1.12, 1.4.1.15, 1.4.1.19, 1.4.1.20
   NADH + NH3 + 2-Oxo acid => H2O + NAD + alpha-Amino acid  (cytosol)

389. rxn05779, EC 1.4.1.1, 1.4.1.2, 1.4.1.3, 1.4.1.4, 1.4.1.5, 1.4.1.7, 1.4.1.8, 1.4.1.9, 1.4.1.10, 1.4.1.12, 1.4.1.15, 1.4.1.19, 1.4.1.20
   NADPH + NH3 + 2-Oxo acid => H2O + NADP + alpha-Amino acid  (cytosol)

390. triacylglycerol acylhydrolase, EC 3.1.1.3, 3.1.1.34, 3.1.1.79
   H2O + Triglyceride => Carboxylic acid + H+ + 1,2-Diacyl-sn-glycerol  (cytosol)

391. 1,2-Diacyl-sn-glycerol acylhydrolase, EC 3.1.1.3
   H2O + 1,2-Diacyl-sn-glycerol => Carboxylic acid + H+ + 2-Glyceride  (cytosol)

392. 1-Phosphatidyl-D-myo-inositol inositolphosphohydrolase, EC 4.6.1.13
   1-Phosphatidyl-myo-inositol <=> D-myo-Inositol 1,2-cyclic phosphate + 1,2-Diacyl-sn-glycerol  (cytosol)

393. acyl-[acyl-carrier-protein]:NAD+ oxidoreductase, EC 1.3.1.9
   NADH + H+ + trans-2,3-Dehydroacyl-[acyl-carrier protein] => NAD + Acyl-[acyl-carrier protein]  (cytosol)

394. Acyl-[acyl-carrier protein]:NADP+ oxidoreductase (A-specific), EC 1.3.1.10, 1.3.1.39
   NADPH + H+ + trans-2,3-Dehydroacyl-[acyl-carrier protein] => NADP + Acyl-[acyl-carrier protein]  (cytosol)

395. NADH:ubiquinone oxidoreductase, EC 1.6.5.3
   NADH + H+ + Q => NAD + QH2  (cytosol)

396. Polynucleotide 3'-phosphohydrolase, EC 3.1.3.32
   H2O + 3'-Phosphopolynucleotide => Phosphate + H+ + Polynucleotide  (cytosol)

397. Protein glutamine amidohydrolase, EC 3.5.1.44
   H2O + Protein glutamine => NH3 + Protein glutamate  (cytosol)

398. ATP:protein-L-histidine N(pi)-phosphotransferase, EC 2.7.13.1
   ADP + H+ + Protein N-pros-phosphohistidine => ATP + Protein histidine  (cytosol)

399. UDP-N-acetyl-D-glucosamine:phosphatidylinositol, EC 2.4.1.198
   UDP-N-acetylglucosamine + 1-Phosphatidyl-myo-inositol <=> UDP + N-Acetyl-D-glucosaminylphosphatidylinositol  (cytosol)

400. N-Acyl-D-glucosamine 6-phosphate 2-epimerase, EC 5.1.3.9
   N-Acyl-D-mannosamine 6-phosphate <=> N-Acyl-D-glucosamine 6-phosphate  (cytosol)

401. UDP-N-acetyl-D-glucosamine:beta-D-galactosyl-1,4-N-acetyl-D-, EC 2.4.1.150
   UDP-N-acetylglucosamine + beta-D-Galactosyl-1,4-N-acetyl-D-glucosaminyl-R <=> UDP + N-Acetyl-beta-D-glucosaminyl-1,6-beta-D-galactosyl-1,4-N-acetyl-D- glucosaminyl-R  (cytosol)

402. UDPgalactose:beta-D-galactosyl-1,4-N-acetyl-D-glucosaminide, EC 2.4.1.87
   UDP-galactose + beta-D-Galactosyl-1,4-N-acetyl-D-glucosaminyl-R <=> UDP + alpha-D-Galactosyl-1,3-beta-D-galactosyl-1,4-N-acetyl-D- glucosaminyl-R  (cytosol)

403. rxn06285, EC 2.1.1.72
   S-Adenosyl-L-methionine + DNA adenine => S-Adenosyl-homocysteine + H+ + DNA 6-methylaminopurine  (cytosol)